One subsystem of Lactobacillus reuteri mlc3 (Tjmoutinho/Lactobacillus), a genome-scale metabolic model of Limosilactobacillus reuteri subsp. pararodentium: 7 reactions and 4 genes.
The model file names no subsystems; reactions are grouped by the subsystem or pathway that their identifiers have in BiGG, VMH, KEGG or MetaCyc, so a group may be only a fragment of its pathway.

reaction | equation | compartment | EC | gene rule | PMID
UDP-N-acetylmuramoyl-L-alanyl-D-glutamate:L-lysine gamma-ligase (ADP-forming) | ATP + L-Lysine + UDP-N-acetylmuramoyl-L-alanyl-D-glutamate ⇌ ADP + Phosphate + H+ + UDP-N-acetylmuramoyl-L-alanyl-D-glutamyl-L-lysine | cytosol | 6.3.2.7 | 863369_._3_._peg_._1639 | -
Undecaprenyl-diphosphate phosphohydrolase | H2O + Bactoprenyl diphosphate → Phosphate + 2 H+ + Undecaprenylphosphate | cytosol | 3.6.1.27 | - | -
UDPMurAc(oyl-L-Ala-D-gamma-Glu-L-Lys-D-Ala-D-Ala):undecaprenyl-phosphate phospho-N-acetylmuramoyl-pentapeptide-transferase | Undecaprenylphosphate + UDPMurAc(oyl-L-Ala-D-gamma-Glu-L-Lys-D-Ala-D-Ala) ⇌ UMP + MurAc(oyl-L-Ala-D-gamma-Glu-L-Lys-D-Ala-D-Ala)-diphospho- undecaprenol | cytosol | 2.7.8.13 | 863369_._3_._peg_._1849 | -
UDP-N-acetylmuramoyl-L-alanyl-gamma-D-glutamyl-meso-2,6-diaminopimeloyl-D-alanyl-D-alanine:undecaprenyl-phosphate phospho-N-acetylmuramoyl-pentapeptide-transferase | Undecaprenylphosphate + UDP-N-acetylmuramoyl-L-alanyl-D-glutamyl-6-carboxy-L-lysyl-D-alanyl- D-alanine ⇌ UMP + Undecaprenyl-diphospho-N-acetylmuramoyl-L-alanyl-D-glutamyl-meso-2-6-diaminopimeloyl-D-alanyl-D-alanine | cytosol | 2.7.8.13 | 863369_._3_._peg_._1849 | -
UDP-N-acetyl-D-glucosamine:undecaprenyl-diphospho-N-acetylmuramoyl-L-alanyl-gamma-D-glutamyl-meso-2,6-diaminopimeloyl-D-alanyl-D-alanine 4-beta-N-acetylglucosaminlytransferase | UDP-N-acetylglucosamine + Undecaprenyl-diphospho-N-acetylmuramoyl-L-alanyl-D-glutamyl-meso-2-6-diaminopimeloyl-D-alanyl-D-alanine ⇌ UDP + Undecaprenyl-diphospho-N-acetylmuramoyl--N-acetylglucosamine-L-ala-D-glu-meso-2-6-diaminopimeloyl-D-ala-D-ala | cytosol | 2.4.1.227 | 863369_._3_._peg_._1847 | -
UDP-N-acetyl-D-glucosamine:N-acetyl-alpha-D-muramyl(oyl-L-Ala-gamma-D-Glu-L-Lys-D-Ala-D-Ala)-diphosphoundecaprenol 4-beta-N-acetylglucosaminlytransferase | UDP-N-acetylglucosamine + MurAc(oyl-L-Ala-D-gamma-Glu-L-Lys-D-Ala-D-Ala)-diphospho- undecaprenol ⇌ UDP + Undecaprenyl-diphospho-N-acetylmuramoyl-(N-acetylglucosamine)-L-alanyl-gamma-D-glutamyl-L-lysyl-D-alanyl-D-alanine | cytosol | 2.4.1.227 | 863369_._3_._peg_._1847 | -
Undecaprenyl-diphospho-N-acetylmuramoyl-(N-acetylglucosamine)-L-alanyl-gamma-D-glutamyl-L-lysyl-D-alanyl-D-alanine:ammonia ligase (ADP-forming) | ATP + NH3 + Undecaprenyl-diphospho-N-acetylmuramoyl-(N-acetylglucosamine)-L-alanyl-gamma-D-glutamyl-L-lysyl-D-alanyl-D-alanine → ADP + Phosphate + H+ + Undecaprenyl-diphospho-N-acetylmuramoyl-(N-acetylglucosamine)-L-alanyl-D-isoglutaminyl-L-lysyl-D-alanyl-D-alanine | cytosol | 6.3.5.- | 863369_._3_._peg_._1646 | -

Subsystem: Peptidoglycan biosynthesis